Pentose phosphate pathway in Proteus mirabilis HI4320
Subsystem of AGORA2 Proteus mirabilis HI4320, a genome-scale metabolic model of Proteus mirabilis HI4320, version 2.01. It holds 28 reactions and 29 genes.
Reactions are grouped by the subsystem they have in other AGORA2 strains.

1. Deoxyribokinase, EC 2.7.1.15
   ATP + 2-deoxy-D-ribose → 2-deoxy-D-ribose 5-phosphate(2-) + ADP + H+  (cytoplasm)
   Genes: rbsK or rbsK or rbsK or rbsK or rbsK or rbsK

2. 2-Deoxy-D-ribose-5-phosphate acetaldehyde-lyase, EC 4.1.2.4
   2-deoxy-D-ribose 5-phosphate(2-) ⇌ Acetaldehyde + Glyceraldehyde 3-phosphate  (cytoplasm)
   Genes: deoC or deoC

3. 2-dehydro-3-deoxy-D-gluconate-6-phosphate, EC 4.1.2.14
   2-Dehydro-3-deoxy-D-gluconate 6-phosphate ⇌ Glyceraldehyde 3-phosphate + Pyruvate  (cytoplasm)
   Genes: 529507.6.2095_1.peg or 529507.6.2690_1.peg

4. Transaldolase, EC 2.2.1.2
   Glyceraldehyde 3-phosphate + Sedoheptulose 7-phosphate ⇌ D-Erythrose 4-phosphate + D-Fructose 6-phosphate  (cytoplasm)
   Genes: 529507.6.2589_41.peg or 529507.6.6_41.peg

5. Sedoheptulose 1,7-bisphosphate D-glyceraldehyde-3-phosphate-lyase, EC 4.1.2.13
   Sedoheptulose 1,7-bisphosphate ⇌ Dihydroxyacetone phosphate + D-Erythrose 4-phosphate  (cytoplasm)
   Genes: fbaA or fbaB

6. Transketolase, EC 2.2.1.1
   D-Erythrose 4-phosphate + D-xylulose 5-phosphate(2-) ⇌ D-Fructose 6-phosphate + Glyceraldehyde 3-phosphate  (cytoplasm)
   Genes: 529507.6.231_42.peg

7. D-xylulose-5-phosphate:thiamin diphosphate glycolaldehydetransferase
   H+ + Thiamine diphosphate + D-xylulose 5-phosphate(2-) ⇌ alpha,beta-Dihydroxyethyl-ThDP + Glyceraldehyde 3-phosphate  (cytoplasm)
   Genes: dxs

8. Transketolase, EC 2.2.1.1
   alpha-D-Ribose 5-phosphate + D-xylulose 5-phosphate(2-) ⇌ Glyceraldehyde 3-phosphate + Sedoheptulose 7-phosphate  (cytoplasm)
   Genes: 529507.6.231_42.peg

9. ATPSedoheptulose 7-phosphate 1-phosphotransferase, EC 2.7.1.11
   ATP + Sedoheptulose 7-phosphate → ADP + H+ + Sedoheptulose 1,7-bisphosphate  (cytoplasm)
   Genes: pfkA

10. 2-Deoxy-D-Ribose 1-Phosphate 1, 5-Phosphomutase Ec:5.4.2.7
   2-Deoxy-D-ribose 1-phosphate ⇌ 2-deoxy-D-ribose 5-phosphate(2-)  (cytoplasm)
   Genes: deoB or deoB or epmB

11. beta-D-Glucose-6-phosphateNADP+ 1-oxoreductase, EC 1.1.1.49
   beta-D-glucose 6-phosphate + NADP+ ⇌ 6-phospho-D-glucono-1,5-lactone + H+ + NADPH  (cytoplasm)
   Genes: 529507.6.1112_46.peg

12. 6-Phosphogluconolactonase, EC 3.1.1.31
   6-phospho-D-glucono-1,5-lactone + H2O → 6-Phospho-D-gluconate + H+  (cytoplasm)
   Genes: 529507.6.585_32.peg

13. 6-phosphogluconate dehydratase, EC 4.2.1.12
   6-Phospho-D-gluconate → 2-Dehydro-3-deoxy-D-gluconate 6-phosphate + H2O  (cytoplasm)
   Genes: 529507.6.2689_2.peg

14. Phosphogluconate Dehydrogenase, EC 1.1.1.351, 1.1.1.44
   6-Phospho-D-gluconate + NADP+ → CO2 + NADPH + D-ribulose 5-phosphate(2-)  (cytoplasm)
   Genes: 529507.6.638_18.peg

15. Ribulose 5-Phosphate 3-Epimerase, EC 5.1.3.1
   D-ribulose 5-phosphate(2-) ⇌ D-xylulose 5-phosphate(2-)  (cytoplasm)
   Genes: rpe or rpe

16. Ribose-5-Phosphate Isomerase, EC 5.3.1.6
   alpha-D-Ribose 5-phosphate ⇌ D-ribulose 5-phosphate(2-)  (cytoplasm)
   Genes: 529507.6.1983_39.peg or 529507.6.2471_40.peg

17. glucose 6-phosphate dehydrogenase
   D-Glucose 6-phosphate + NADP+ → 6-phospho-D-glucono-1,5-lactone + H+ + NADPH  (cytoplasm)
   Genes: 529507.6.1112_46.peg

18. Glucose dehydrogenase (ubiquinone-8 as acceptor), periplasmatic
   D-glucose [periplasm] + H2O [periplasm] + Ubiquinone-8 [cytoplasm] → D-gluconate [periplasm] + H+ [periplasm] + Ubiquinol-8 [cytoplasm]

19. gluconokinase, EC 2.7.1.12
   ATP + D-gluconate → 6-Phospho-D-gluconate + ADP + H+  (cytoplasm)
   Genes: gntK or gntK or gntK or gntK

20. beta-D-Glucose:NAD+ 1-oxoreductase, EC 1.1.1.47
   beta D-glucose + NAD+ ⇌ Gluconolactone + H+ + NADH  (cytoplasm)
   Genes: 529507.6.1480_16.peg or 529507.6.2215_16.peg

21. beta-D-Glucose:NADP+ 1-oxoreductase, EC 1.1.1.47
   beta D-glucose + NADP+ ⇌ Gluconolactone + H+ + NADPH  (cytoplasm)
   Genes: 529507.6.1480_16.peg or 529507.6.2215_16.peg

22. beta-D-Glucose:quinone 1-oxoreductase (menaquinone), irreversible
   beta D-glucose + Menaquinone 8 → Gluconolactone + Menaquinol 8  (cytoplasm)
   Genes: 529507.6.1723_17.peg

23. beta-D-Glucose:quinone 1-oxoreductase (ubiquinone), irreversible
   beta D-glucose + Ubiquinone-8 → Gluconolactone + Ubiquinol-8  (cytoplasm)
   Genes: 529507.6.1723_17.peg

24. ATP:Sedoheptulose 1-Phosphotransferase, EC 2.7.1.3
   Sedoheptulose + ATP ⇌ Sedoheptulose 1-phosphate + ADP + H+  (cytoplasm)
   Genes: coaA

25. Phosphopentomutase, EC 5.4.2.-, 5.4.2.2, 5.4.2.7
   alpha-D-Ribose 1-phosphate ⇌ alpha-D-Ribose 5-phosphate  (cytoplasm)
   Genes: deoB or deoB or pgmB or pgmB or epmB

26. Phosphoribosylpyrophosphate Synthetase, EC 2.7.6.1
   ATP + alpha-D-Ribose 5-phosphate ⇌ AMP + H+ + 5-Phospho-alpha-D-ribose 1-diphosphate  (cytoplasm)
   Genes: prs or prs or relA

27. Ribokinase, EC 2.7.1.15
   ATP + D-ribose → ADP + H+ + alpha-D-Ribose 5-phosphate  (cytoplasm)
   Genes: rbsK or rbsK or rbsK or rbsK or rbsK or rbsK

28. Xylulokinase, EC 2.7.1.17
   ATP + D-xylulose → ADP + H+ + D-xylulose 5-phosphate(2-)  (cytoplasm)
   Genes: xylB

Genes: rbsK, deoC, 529507.6.2095_1.peg, 529507.6.2690_1.peg, 529507.6.2689_2.peg, fbaA, fbaB, 529507.6.1112_46.peg, 529507.6.638_18.peg, gntK, 529507.6.1480_16.peg, 529507.6.2215_16.peg, 529507.6.1723_17.peg, coaA, pfkA, 529507.6.585_32.peg, deoB, pgmB, epmB, prs, relA, rpe, 529507.6.1983_39.peg, 529507.6.2471_40.peg, 529507.6.2589_41.peg, 529507.6.6_41.peg, dxs, 529507.6.231_42.peg, xylB